# Biosynthesis of nucleotide sugars - Thamnophis sirtalis (common garter snake)
KEGG pathway tsr01250
Organism: Thamnophis sirtalis (common garter snake) (Eukaryotes > Animals > Reptiles > Squamata)
Derived from the reference map by orthology, which does not show that the pathway is active here.
Only part of this genome's gene assignments is listed here.
Class: Pathway map

CMP-Neu5Ac/Neu5Gc biosynthesis, animals, UDP-GlcNAc => CMP-Neu5Ac => CMP-Neu5Gc (module M00955, complete in this genome)
1) UDP-N-acetyl-alpha-D-glucosamine => N-Acetyl-D-mannosamine. UDP-N-acetyl-alpha-D-glucosamine + H2O <=> N-Acetyl-D-mannosamine + UDP (R00414, EC 3.2.1.183). Catalysed by bifunctional UDP-N-acetylglucosamine 2-epimerase / N-acetylmannosamine kinase: GNE (106556779).
2) N-Acetyl-D-mannosamine => N-Acetyl-D-mannosamine 6-phosphate. ATP + N-Acetyl-D-mannosamine <=> ADP + N-Acetyl-D-mannosamine 6-phosphate (R02705, EC 2.7.1.60). Catalysed by bifunctional UDP-N-acetylglucosamine 2-epimerase / N-acetylmannosamine kinase: GNE.
3) N-Acetyl-D-mannosamine 6-phosphate => N-Acetylneuraminate 9-phosphate. N-Acetylneuraminate 9-phosphate + Orthophosphate <=> N-Acetyl-D-mannosamine 6-phosphate + Phosphoenolpyruvate + H2O (R04435, EC 2.5.1.56, 2.5.1.57). Catalysed by sialic acid synthase: NANS (106556782).
4) N-Acetylneuraminate 9-phosphate => N-Acetylneuraminate. N-Acetylneuraminate 9-phosphate + H2O <=> N-Acetylneuraminate + Orthophosphate (R01805, EC 3.1.3.29). Catalysed by N-acylneuraminate-9-phosphatase: NANP (106557403).
5) N-Acetylneuraminate <=> CMP-N-acetylneuraminate. CTP + N-Acetylneuraminate <=> Diphosphate + CMP-N-acetylneuraminate (R01117, EC 2.7.7.43). Catalysed by N-acylneuraminate/3-deoxy-D-glycero-D-galacto-nononate cytidylyltransferase: CMAS (106553370).
6) CMP-N-acetylneuraminate <=> CMP-N-glycoloylneuraminate. Reaction R01115.

UDP-GlcNAc biosynthesis, eukaryotes, Fru-6P => UDP-GlcNAc (module M00892, complete in this genome)
1) D-Fructose 6-phosphate => D-Glucosamine 6-phosphate. L-Glutamine + D-Fructose 6-phosphate <=> L-Glutamate + D-Glucosamine 6-phosphate (R00768, EC 2.6.1.16). Catalysed by glutamine---fructose-6-phosphate transaminase (isomerizing): GFPT1 (106538242), GFPT2 (106548110).
2) D-Glucosamine 6-phosphate => N-Acetyl-D-glucosamine 6-phosphate. Acetyl-CoA + D-Glucosamine 6-phosphate <=> CoA + N-Acetyl-D-glucosamine 6-phosphate (R02058, EC 2.3.1.4). Catalysed by glucosamine-phosphate N-acetyltransferase: GNPNAT1 (106552735).
3) N-Acetyl-D-glucosamine 6-phosphate <=> N-Acetyl-alpha-D-glucosamine 1-phosphate (R08193, EC 5.4.2.3). Catalysed by phosphoacetylglucosamine mutase: PGM3 (106538944).
4) N-Acetyl-alpha-D-glucosamine 1-phosphate => UDP-N-acetyl-alpha-D-glucosamine. UTP + N-Acetyl-alpha-D-glucosamine 1-phosphate <=> Diphosphate + UDP-N-acetyl-alpha-D-glucosamine (R00416, EC 2.7.7.23). Catalysed by UDP-N-acetylglucosamine/UDP-N-acetylgalactosamine diphosphorylase: UAP1L1 (106542596), UAP1 (106552281).

UDP-Glc biosynthesis, Glc => UDP-Glc (module M00549, complete in this genome)
1) alpha-D-Glucose => alpha-D-Glucose 6-phosphate. ATP + alpha-D-Glucose <=> ADP + alpha-D-Glucose 6-phosphate (R01786, EC 2.7.1.1, 2.7.1.2). Catalysed by hexokinase: 106539501, 106541043, HK3 (106549297), HKDC1 (106551319), HK1 (106551888); glucokinase: GCK (106547695).
2) alpha-D-Glucose 6-phosphate => D-Glucose 1-phosphate. D-Glucose 1-phosphate <=> alpha-D-Glucose 6-phosphate (R00959, EC 5.4.2.2). Catalysed by phosphoglucomutase: PGM1 (106546379); phosphoglucomutase / phosphopentomutase: PGM2 (106554452).
3) D-Glucose 1-phosphate => UDP-glucose. UTP + D-Glucose 1-phosphate <=> Diphosphate + UDP-glucose (R00289, EC 2.7.7.9). Catalysed by UTP--glucose-1-phosphate uridylyltransferase: UGP2 (106541541).

GDP-Man biosynthesis, Man => GDP-Man (module M01015, complete in this genome)
1) D-Mannose => D-Mannose 6-phosphate. ATP + D-Mannose <=> ADP + D-Mannose 6-phosphate (R01326, EC 2.7.1.1). Catalysed by hexokinase: 106539501, 106541043, HK3, HKDC1, HK1.
2) D-Mannose 6-phosphate <=> D-Mannose 1-phosphate (R01818, EC 5.4.2.8). Catalysed by phosphomannomutase: PMM1 (106537811), PMM2 (106555525).
3) D-Mannose 1-phosphate => GDP-mannose. GTP + D-Mannose 1-phosphate <=> Diphosphate + GDP-mannose (R00885, EC 2.7.7.13). Catalysed by mannose-1-phosphate guanylyltransferase: GMPPB (106541890), GMPPA (106554877).

UDP-Gal biosynthesis, Gal => UDP-Gal (module M00554, complete in this genome)
1) alpha-D-Galactose => alpha-D-Galactose 1-phosphate. ATP + alpha-D-Galactose <=> ADP + alpha-D-Galactose 1-phosphate (R01092, EC 2.7.1.6). Catalysed by galactokinase: GALK1 (106537456).
2) alpha-D-Galactose 1-phosphate => UDP-alpha-D-galactose. UDP-glucose + alpha-D-Galactose 1-phosphate <=> D-Glucose 1-phosphate + UDP-alpha-D-galactose (R00955, EC 2.7.7.12). Catalysed by UDPglucose--hexose-1-phosphate uridylyltransferase: GALT (106551237).

GDP-L-Fuc biosynthesis, L-Fuc => GDP-L-Fuc (module M01001, complete in this genome)
1) L-Fucose => L-Fucose 1-phosphate. ATP + L-Fucose <=> ADP + L-Fucose 1-phosphate (R03161, EC 2.7.1.52). Catalysed by fucokinase: FCSK (106547771).
2) L-Fucose 1-phosphate => GDP-L-fucose. GTP + L-Fucose 1-phosphate <=> Diphosphate + GDP-L-fucose (R01951, EC 2.7.7.30). Catalysed by fucose-1-phosphate guanylyltransferase: FPGT (106540235).

UDP-Xyl/L-Ara biosynthesis, UDP-Glc => UDP-Xyl => UDP-L-Ala (module M00997, partly present)
1) UDP-glucose => UDP-glucuronate. UDP-glucose + H2O + 2 NAD+ <=> UDP-glucuronate + 2 NADH + 2 H+ (R00286, EC 1.1.1.22). Catalysed by UDPglucose 6-dehydrogenase: UGDH (106554488).
2) UDP-glucuronate => UDP-D-xylose. UDP-glucuronate <=> UDP-D-xylose + CO2 (R01384, EC 4.1.1.35). Catalysed by UDP-glucuronate decarboxylase: UXS1 (106547105).
3) UDP-D-xylose <=> UDP-L-arabinose. Reaction R01473.

Further reactions
  dTDP-glucose => dTDP-4-oxo-6-deoxy-D-glucose. dTDP-glucose <=> dTDP-4-oxo-6-deoxy-D-glucose + H2O (R06513, EC 4.2.1.46). Catalysed by dTDP-glucose 4,6-dehydratase: TGDS (106554663).
  D-Fructose 6-phosphate <=> D-Mannose 6-phosphate. D-Mannose 6-phosphate <=> D-Fructose 6-phosphate (R00772, EC 5.3.1.8). Catalysed by mannose-6-phosphate isomerase: MPI (106549481).
  N-Acetyl-alpha-D-galactosamine 1-phosphate => UDP-N-acetyl-D-galactosamine. UTP + N-Acetyl-alpha-D-galactosamine 1-phosphate <=> Diphosphate + UDP-N-acetyl-D-galactosamine (R10183, EC 2.7.7.83). Catalysed by UDP-N-acetylglucosamine/UDP-N-acetylgalactosamine diphosphorylase: UAP1L1, UAP1.
  D-Mannose 6-phosphate => 3-Deoxy-D-glycero-D-galacto-non-2-ulopyranosonate 9-phosphate. Phosphoenolpyruvate + D-Mannose 6-phosphate + H2O <=> 3-Deoxy-D-glycero-D-galacto-non-2-ulopyranosonate 9-phosphate + Orthophosphate (R11439, EC 2.5.1.132). Catalysed by sialic acid synthase: NANS.
  3-Deoxy-D-glycero-D-galacto-non-2-ulopyranosonate => CMP-3-deoxy-D-glycero-D-galacto-non-2-ulopyranosonate. CTP + 3-Deoxy-D-glycero-D-galacto-non-2-ulopyranosonate <=> Diphosphate + CMP-3-deoxy-D-glycero-D-galacto-non-2-ulopyranosonate (R11441, EC 2.7.7.92). Catalysed by N-acylneuraminate/3-deoxy-D-glycero-D-galacto-nononate cytidylyltransferase: CMAS.
  myo-Inositol => D-Glucuronate. myo-Inositol + Oxygen <=> D-Glucuronate + H2O (R01184, EC 1.13.99.1). Catalysed by inositol oxygenase: MIOX (106555653).
  N-Acetyl-D-glucosamine => N-Acetyl-D-glucosamine 6-phosphate. ATP + N-Acetyl-D-glucosamine <=> ADP + N-Acetyl-D-glucosamine 6-phosphate (R01201, EC 2.7.1.59). Catalysed by N-acetylglucosamine kinase: NAGK (106550667).
  UDP-glucose <=> UDP-alpha-D-galactose (R00291, EC 5.1.3.2). Catalysed by UDP-glucose 4-epimerase: GALE (106544058).
  alpha-D-Glucose 6-phosphate <=> D-Fructose 6-phosphate (R13199, EC 5.3.1.9). Catalysed by glucose-6-phosphate isomerase: GPI (106557345).
  D-Fructose => D-Fructose 6-phosphate. ATP + D-Fructose <=> ADP + D-Fructose 6-phosphate (R00760, EC 2.7.1.1). Catalysed by hexokinase: 106539501, 106541043, HK3, HKDC1, HK1.
  D-Glucosamine => D-Glucosamine 6-phosphate. ATP + D-Glucosamine <=> ADP + D-Glucosamine 6-phosphate (R01961, EC 2.7.1.1). Catalysed by hexokinase: 106539501, 106541043, HK3, HKDC1, HK1.
  N-Acetyl-D-galactosamine => N-Acetyl-alpha-D-galactosamine 1-phosphate. N-Acetyl-D-galactosamine + ATP <=> N-Acetyl-alpha-D-galactosamine 1-phosphate + ADP (R08967, EC 2.7.1.157). Catalysed by N-acetylgalactosamine kinase: GALK2 (106552931).

Modules complete in this genome
  UDP-Glc biosynthesis, Glc => UDP-Glc (M00549)
  UDP-Gal biosynthesis, Gal => UDP-Gal (M00554)
  UDP-GlcNAc biosynthesis, eukaryotes, Fru-6P => UDP-GlcNAc (M00892)
  CMP-Neu5Ac/Neu5Gc biosynthesis, animals, UDP-GlcNAc => CMP-Neu5Ac => CMP-Neu5Gc (M00955)
  UDP-GlcNAc biosynthesis, GlcNAc => UDP-GlcNAc (M01003)
  GDP-Man biosynthesis, Man => GDP-Man (M01015)
  GDP-L-Fuc biosynthesis, L-Fuc => GDP-L-Fuc (M01001)
  GDP-Man biosynthesis, Fru-6P => GDP-Man (M01000)
